A KEGG organism pathway
Organism: Chryseobacterium sp. JV274 (Prokaryotes > Bacteria > Bacteroidota > Chryseobacterium)
Projected from a reference pathway through KEGG orthologs, so not all of it need apply to this organism.

Genes
- ku (CHRYMOREF3P_2385): Non-homologous end joining protein Ku [K10979]
- CHRYMOREF3P_2387: ATP-dependent DNA ligase clustered with Ku protein, LigD [K01971; EC 6.5.1.1]

This pathway is Non-homologous end-joining - Chryseobacterium sp. JV274.
KEGG pathway chrj03450
Class: Genetic Information Processing > Replication and repair
